Terpenoid backbone biosynthesis in Bacillus subtilis subsp subtilis str NCIB 3610
Subsystem of AGORA2 Bacillus subtilis subsp subtilis str NCIB 3610, a genome-scale metabolic model of Bacillus subtilis subsp subtilis str NCIB 3610, version 2.01. It holds 15 reactions and 8 genes.

1. 1-deoxy-D-xylulose 5-phosphate synthase (DXPS), EC 4.1.3.37
   Glyceraldehyde 3-phosphate + H+ + Pyruvate => CO2 + 1-deoxy-D-xylulose 5-phosphate  (cytosol)
   Genes: 535026.3.2592.peg

2. 1-deoxy-D-xylulose reductoisomerase, reversible (DXPRIr), EC 1.1.1.267
   1-deoxy-D-xylulose 5-phosphate + H+ + NADPH <=> 2-C-methyl-D-erythritol 4-phosphate + NADP+  (cytosol)

3. 2-C-methyl-D-erythritol 4-phosphate cytidylyltransferase (MEPCT), EC 2.7.7.60
   2-C-methyl-D-erythritol 4-phosphate + CTP + H+ => 4-(cytidine 5-diphospho)-2-C-methyl-D-erythritol + Diphosphate  (cytosol)
   Genes: BS3610_RS01305

4. 4-(cytidine 5-diphospho)-2-C-methyl-D-erythritol kinase (CDPMEK), EC 2.7.1.148
   4-(cytidine 5-diphospho)-2-C-methyl-D-erythritol + ATP => 2-phospho-4-(cytidine 5-diphospho)-2-C-methyl-D-erythritol + ADP + H+  (cytosol)
   Genes: BS3610_RS00995

5. 2-C-methyl-D-erythritol 2,4-cyclodiphosphate synthase (MECDPS), EC 4.6.1.12
   2-phospho-4-(cytidine 5-diphospho)-2-C-methyl-D-erythritol => 2-C-methyl-D-erythritol 2,4-cyclodiphosphate + CMP  (cytosol)
   Genes: BS3610_RS01310

6. 2C-methyl-D-erythritol 2,4 cyclodiphosphate dehydratase (MECDPDH2), EC 1.17.7.1
   2-C-methyl-D-erythritol 2,4-cyclodiphosphate + NADH => 1-hydroxy-2-methyl-2-(E)-butenyl 4-diphosphate + H2O + NAD+  (cytosol)
   Genes: BS3610_RS14435

7. 1-hydroxy-2-methyl-2-(E)-butenyl 4-diphosphate reductase (dmpp) (DMPPS), EC 1.17.1.2
   1-hydroxy-2-methyl-2-(E)-butenyl 4-diphosphate + H+ + NADH => Dimethylallyl diphosphate + H2O + NAD+  (cytosol)
   Genes: BS3610_RS14480

8. 4-hydroxy-3-methylbut-2-enyl diphosphate reductase (NADP), reversible (DMPPS2r), EC 1.17.1.2
   1-hydroxy-2-methyl-2-(E)-butenyl 4-diphosphate + H+ + NADPH <=> Dimethylallyl diphosphate + H2O + NADP+  (cytosol)
   Genes: BS3610_RS14480

9. 1-hydroxy-2-methyl-2-(E)-butenyl 4-diphosphate reductase (ipdp) (IPDPS), EC 1.17.1.2
   1-hydroxy-2-methyl-2-(E)-butenyl 4-diphosphate + H+ + NADH => H2O + Isopentenyl diphosphate + NAD+  (cytosol)
   Genes: BS3610_RS14480

10. geranylgeranyltranstransferase (GGTT), EC 2.5.1.81
   2-trans,6-trans,10-trans-geranylgeranyl diphosphate(3-) + Isopentenyl diphosphate => all-trans-Pentaprenyl diphosphate + Diphosphate  (cytosol)
   Genes: BS3610_RS13210 or BS3610_RS13220

11. trans-pentaprenyltranstransferase (PPTT), EC 2.5.1.90
   Isopentenyl diphosphate + all-trans-Pentaprenyl diphosphate => all-trans-Hexaprenyl diphosphate + Diphosphate  (cytosol)
   Genes: BS3610_RS13210 or BS3610_RS13220

12. trans-hexaprenyltranstransferase (HEXTT), EC 2.5.1.30
   all-trans-Hexaprenyl diphosphate + Isopentenyl diphosphate => all-trans-Heptaprenyl diphosphate + Diphosphate  (cytosol)
   Genes: BS3610_RS13210 and BS3610_RS13220

13. all-trans-Heptaprenyltransferase (HETT), EC 2.5.1.90
   all-trans-Heptaprenyl diphosphate + Isopentenyl diphosphate => all-trans-Octaprenyl diphosphate + Diphosphate  (cytosol)

14. prenyl transferase (PREN), EC 2.5.1.30
   Farnesyl diphosphate + 4 Isopentenyl diphosphate => all-trans-Heptaprenyl diphosphate + 4 Diphosphate  (cytosol)

15. isopentenyl-diphosphateNAD(P)+ oxidoreductase (IPDPS2), EC 1.17.1.2
   1-hydroxy-2-methyl-2-(E)-butenyl 4-diphosphate + H+ + NADPH => H2O + Isopentenyl diphosphate + NADP+  (cytosol)
   Genes: BS3610_RS14480

Genes: BS3610_RS00995, BS3610_RS14480, 535026.3.2592.peg, BS3610_RS13210, BS3610_RS13220, BS3610_RS14435, BS3610_RS01310, BS3610_RS01305